# Phosphonate and phosphinate metabolism - Bradyrhizobium sp. I71
KEGG pathway brai00440
Organism: Bradyrhizobium sp. I71 (Prokaryotes > Bacteria > Alphaproteobacteria > Bradyrhizobium)
Derived from the reference map by orthology, which does not show that the pathway is active here.
Only part of this genome's gene assignments is listed here.
Class: Metabolism > Metabolism of other amino acids

[Reactions]
* Methylphosphonate => alpha-D-Ribose 1-methylphosphonate 5-triphosphate. ATP + Methylphosphonate <=> alpha-D-Ribose 1-methylphosphonate 5-triphosphate + Adenine (R10185, EC 2.7.8.37). Catalysed by alpha-D-ribose 1-methylphosphonate 5-triphosphate synthase subunit PhnL: phnL (FJV43_13715); alpha-D-ribose 1-methylphosphonate 5-triphosphate synthase subunit PhnH: phnH (FJV43_13735); alpha-D-ribose 1-methylphosphonate 5-triphosphate synthase subunit PhnG: phnG (FJV43_13740).
* alpha-D-Ribose 1-methylphosphonate 5-triphosphate => alpha-D-Ribose 1-methylphosphonate 5-phosphate. alpha-D-Ribose 1-methylphosphonate 5-triphosphate + H2O <=> alpha-D-Ribose 1-methylphosphonate 5-phosphate + Diphosphate (R10186, EC 3.6.1.63). Catalysed by alpha-D-ribose 1-methylphosphonate 5-triphosphate diphosphatase: FJV43_13775.
* alpha-D-Ribose 1,2-cyclic phosphate 5-phosphate => D-Ribose 1,5-bisphosphate. alpha-D-Ribose 1,2-cyclic phosphate 5-phosphate + H2O <=> D-Ribose 1,5-bisphosphate (R10205, EC 3.1.4.55). Catalysed by phosphoribosyl 1,2-cyclic phosphate phosphodiesterase: FJV43_35790.
